28052.0 (lanl/friendlyNets): Nicotinate and nicotinamide metabolism
Organism: Lachnospira pectinoschiza
13 reactions and 10 genes.
The model file names no subsystems; reactions are grouped by the subsystem or pathway that their identifiers have in BiGG, VMH, KEGG or MetaCyc, so a group may be only a fragment of its pathway.

1. N-Ribosylnicotinamide:orthophosphate ribosyltransferase, EC 2.4.2.1
   N-Ribosylnicotinamide + Phosphate ⇌ Nicotinamide + H+ + Ribose 1-phosphate  (cytosol)
   Genes: WP_055306671.1

2. Nicotinate D-ribonucleoside:orthophosphate ribosyltransferase, EC 2.4.2.1
   Nicotinate D-ribonucleoside + Phosphate ⇌ H+ + Niacin + Ribose 1-phosphate  (cytosol)
   Genes: WP_055306671.1

3. nicotinic acid mononucleotide pyrophosphorylase, EC 2.4.2.11, 6.3.4.21
   Niacin + H2O + ATP + PRPP → ADP + Phosphate + PPi + H+ + Nicotinate ribonucleotide  (cytosol)
   Genes: WP_055176532.1

4. Nicotinamide-D-ribonucleotide amidohydrolase, EC 3.5.1.42
   Nicotinamide ribonucleotide + H2O ⇌ Nicotinate ribonucleotide + NH3  (cytosol)
   Genes: WP_022503151.1

5. ATP:nicotinamide-nucleotide adenylyltransferase, EC 2.7.7.1, 2.7.7.18
   ATP + Nicotinate ribonucleotide ⇌ Deamido-NAD + PPi  (cytosol)
   Genes: WP_055306599.1

6. deamido-NAD+:ammonia ligase (AMP-forming), EC 6.3.1.5, 6.3.5.1
   ATP + NH3 + Deamido-NAD → NAD + PPi + AMP + 2 H+  (cytosol)
   Genes: WP_055306083.1

7. Nicotinate D-ribonucleotide:diphosphate phosphoribosyltransferase, EC 2.4.2.11
   PPi + Nicotinate ribonucleotide ⇌ PRPP + Niacin  (cytosol)
   Genes: WP_055176532.1

8. Nicotinate-nucleotide:pyrophosphate phosphoribosyltransferase (carboxylating), EC 2.4.2.19
   H+ + PRPP + Quinolinate → CO2 + PPi + Nicotinate ribonucleotide  (cytosol)
   Genes: WP_022502888.1

9. NAD+ phosphohydrolase, EC 3.6.1.22, 3.6.1.9
   H2O + NAD → AMP + 2 H+ + Nicotinamide ribonucleotide  (cytosol)
   Genes: WP_055306958.1

10. ATP:nicotinamide-nucleotide adenylyltransferase, EC 2.7.7.1, 2.7.7.18
   ATP + Nicotinamide ribonucleotide → NAD + PPi  (cytosol)
   Genes: WP_055306599.1

11. ATP:NAD+ 2'-phosphotransferase, EC 2.7.1.23
   ATP + NAD → NADP + ADP + H+  (cytosol)
   Genes: WP_022503182.1

12. L-aspartate:oxygen oxidoreductase, EC 1.4.3.16
   O2 + L-Aspartate → H2O2 + H+ + Iminoaspartate  (cytosol)
   Genes: WP_055306433.1

13. glycerone phosphate:iminosuccinate alkyltransferase (cyclizing), EC 2.5.1.72
   Glycerone-phosphate + Iminoaspartate → Quinolinate + 2 H2O + Phosphate  (cytosol)
   Genes: WP_022502890.1

Genes: WP_022502890.1, WP_022503151.1, WP_022502888.1, WP_055306599.1, WP_055306671.1, WP_055176532.1, WP_055306958.1, WP_022503182.1, WP_055306433.1, WP_055306083.1